Path2Models BMID000000141582: Pentose phosphate pathway
Organism: Polaromonas naphthalenivorans (strain CJ2)
26 reactions and 57 genes.
The model assigns no subsystems; reactions are grouped by the KEGG pathway of their KEGG reaction, so a group may be only a fragment of its pathway. Arrows are two-way because the pipeline did not curate directions.

1. D-fructose-1,6-bisphosphate D-glyceraldehyde-3-phosphate-lyase (glycerone-phosphate-forming), EC 4.1.2.13
   D-fructofuranose 1,6-bisphosphate(4-) ⇌ D-glyceraldehyde 3-phosphate + glycerone phosphate  (intracellular)
   Genes: Pnap_1988 or Pnap_3869 or MetaCyc_GJ8X_2019_MONOMER or MetaCyc_GJ8X_3924_MONOMER

2. 2-dehydro-3-deoxy-D-gluconate-6-phosphate D-glyceraldehyde-3-phosphate-lyase, EC 4.1.2.-, 4.1.2.14
   pyruvate + D-glyceraldehyde 3-phosphate ⇌ 2-dehydro-3-deoxy-6-phosphonato-D-gluconate(3-)  (intracellular)
   Genes: Pnap_2985 or MetaCyc_GJ8X_3031_MONOMER

3. ATP:2-dehydro-3-deoxy-D-gluconate 6-phosphotransferase, EC 2.7.1.45
   H(+) + 2-dehydro-3-deoxy-6-phosphonato-D-gluconate(3-) + ADP ⇌ ATP + 2-dehydro-3-deoxy-D-gluconate  (intracellular)
   Genes: Pnap_1486 or Pnap_2067 or MetaCyc_GJ8X_2101_MONOMER

4. 6-Phospho-D-gluconate hydro-lyase(2-dehydro-3-deoxy-6-phospho-D-gluconate-forming), EC 4.2.1.12
   H2O + 2-dehydro-3-deoxy-6-phosphonato-D-gluconate(3-) ⇌ 6-phosphonatooxy-D-gluconate  (intracellular)
   Genes: Pnap_2986 or MetaCyc_GJ8X_3032_MONOMER

5. 6-phospho-D-gluconate:NADP+ 2-oxidoreductase (decarboxylating), EC 1.1.1.-, 1.1.1.44
   CO(2) + D-ribulose 5-phosphate(2-) + NADPH ⇌ 6-phosphonatooxy-D-gluconate + NADP(+)  (intracellular)
   Genes: Pnap_4501 or MetaCyc_GJ8X_4555_MONOMER or MetaCyc_GJ8X_608_MONOMER or MetaCyc_GJ8X_2199_MONOMER

6. ATP:D-Gluconate 6-phosphotransferase, EC 2.7.1.12
   H(+) + 6-phosphonatooxy-D-gluconate + ADP ⇌ ATP + D-gluconate  (intracellular)
   Genes: Pnap_0046 or MetaCyc_GJ8X_46_MONOMER

7. D-Glucono-1,5-lactone lactonohydrolase, EC 3.1.1.17
   H2O + D-glucono-1,5-lactone ⇌ H(+) + D-gluconate  (intracellular)
   Genes: Pnap_0570

8. D-gluconate:NADP+ 2-oxidoreductase, EC 1.1.1.215
   H(+) + 2-dehydro-D-gluconate + NADPH ⇌ D-gluconate + NADP(+)  (intracellular)
   Genes: Pnap_1485 or Pnap_1622

9. D-Gluconate:(acceptor) 2-oxidoreductase, EC 1.1.99.3
   H(+) + D-gluconate + FAD ⇌ H(+) + FADH2 + 2-dehydro-D-gluconate  (intracellular)
   Genes: Pnap_1485 or Pnap_1622

10. D-glucose-6-phosphate:NADP+ 1-oxidoreductase, EC 1.1.1.49
   H(+) + 6-O-phosphono-D-glucono-1,5-lactone + NADPH ⇌ NADP(+) + beta-D-glucose 6-phosphate(2-)  (intracellular)
   Genes: Pnap_0653 or Pnap_3694 or MetaCyc_GJ8X_660_MONOMER or MetaCyc_GJ8X_3749_MONOMER

11. alpha-D-Glucose 6-phosphate ketol-isomerase, EC 5.1.3.15, 5.3.1.9
   alpha-D-glucose 6-phosphate(2-) ⇌ beta-D-glucose 6-phosphate(2-)  (intracellular)
   Genes: Pnap_0655 or Pnap_1826

12. D-glyceraldehyde 3-phosphate:NADP+ oxidoreductase, EC 1.2.1.9
   H2O + NADP(+) + D-glyceraldehyde 3-phosphate ⇌ 2 H(+) + 3-phospho-D-glycerate + NADPH  (intracellular)
   Genes: Pnap_0049 or MetaCyc_GJ8X_2017_MONOMER or MetaCyc_GJ8X_4110_MONOMER

13. 6-Phospho-D-glucono-1,5-lactone lactonohydrolase, EC 3.1.1.31
   H2O + 6-O-phosphono-D-glucono-1,5-lactone ⇌ H(+) + 6-phosphonatooxy-D-gluconate  (intracellular)
   Genes: MetaCyc_GJ8X_3749_MONOMER

14. Sedoheptulose-7-phosphate:D-glyceraldehyde-3-phosphate glycolaldehyde transferase, EC 2.2.1.1
   sedoheptulose 7-phosphate(2-) + D-glyceraldehyde 3-phosphate ⇌ D-xylulose 5-phosphate(2-) + D-ribose 5-phosphate  (intracellular)
   Genes: Pnap_1984 or Pnap_4056 or Pnap_4499 or MetaCyc_GJ8X_4553_MONOMER or MetaCyc_GJ8X_2015_MONOMER or MetaCyc_GJ8X_4111_MONOMER

15. ATP:D-ribose-5-phosphate diphosphotransferase, EC 2.7.6.1
   H(+) + AMP + 5-phosphoribosyl diphosphate ⇌ ATP + D-ribose 5-phosphate  (intracellular)
   Genes: Pnap_0899 or MetaCyc_GJ8X_909_MONOMER

16. D-ribose-5-phosphate aldose-ketose-isomerase, EC 5.3.1.20, 5.3.1.6
   D-ribulose 5-phosphate(2-) ⇌ D-ribose 5-phosphate  (intracellular)
   Genes: Pnap_2616 or MetaCyc_GJ8X_2652_MONOMER

17. D-Ribose 1,5-phosphomutase, EC 5.4.2.2, 5.4.2.7
   alpha-D-ribose 1-phosphate(2-) ⇌ D-ribose 5-phosphate  (intracellular)
   Genes: Pnap_4496

18. D-Ribulose-5-phosphate 3-epimerase, EC 5.1.3.1
   D-xylulose 5-phosphate(2-) ⇌ D-ribulose 5-phosphate(2-)  (intracellular)
   Genes: Pnap_1981 or Pnap_3660 or MetaCyc_GJ8X_2012_MONOMER or MetaCyc_GJ8X_3715_MONOMER

19. D-Fructose 6-phosphate:D-glyceraldehyde-3-phosphate glycolaldehyde transferase, EC 2.2.1.1
   D-xylulose 5-phosphate(2-) + D-erythrose 4-phosphate(2-) ⇌ D-glyceraldehyde 3-phosphate + beta-D-fructofuranose 6-phosphate(2-)  (intracellular)
   Genes: Pnap_1984 or Pnap_4056 or Pnap_4499 or MetaCyc_GJ8X_4553_MONOMER or MetaCyc_GJ8X_2015_MONOMER or MetaCyc_GJ8X_4111_MONOMER

20. sedoheptulose-7-phosphate:D-glyceraldehyde-3-phosphate glyceronetransferase, EC 2.2.1.2
   D-erythrose 4-phosphate(2-) + beta-D-fructofuranose 6-phosphate(2-) ⇌ sedoheptulose 7-phosphate(2-) + D-glyceraldehyde 3-phosphate  (intracellular)
   Genes: Pnap_0654 or Pnap_4495 or MetaCyc_GJ8X_661_MONOMER or MetaCyc_GJ8X_4549_MONOMER

21. ATP:D-fructose-6-phosphate 1-phosphotransferase, EC 2.7.1.11
   H(+) + D-fructofuranose 1,6-bisphosphate(4-) + ADP ⇌ ATP + beta-D-fructofuranose 6-phosphate(2-)  (intracellular)
   Genes: Pnap_2080 or Pnap_3557 or Pnap_1067 or Pnap_1982 or MetaCyc_GJ8X_3607_MONOMER

22. D-Fructose-1,6-bisphosphate 1-phosphohydrolase, EC 3.1.3.11
   H2O + D-fructofuranose 1,6-bisphosphate(4-) ⇌ beta-D-fructofuranose 6-phosphate(2-) + phosphate  (intracellular)
   Genes: Pnap_1067 or Pnap_1982 or Pnap_2080 or Pnap_3557 or MetaCyc_GJ8X_2013_MONOMER or MetaCyc_GJ8X_1081_MONOMER

23. alpha-D-Glucose 6-phosphate ketol-isomerase, EC 5.3.1.9
   beta-D-fructofuranose 6-phosphate(2-) ⇌ alpha-D-glucose 6-phosphate(2-)  (intracellular)
   Genes: Pnap_0655 or MetaCyc_GJ8X_662_MONOMER

24. ADP:D-fructose-6-phosphate 1-phosphotransferase, EC 2.7.1.146
   H(+) + AMP + D-fructofuranose 1,6-bisphosphate(4-) ⇌ ADP + beta-D-fructofuranose 6-phosphate(2-)  (intracellular)
   Genes: Pnap_1067 or Pnap_1982 or Pnap_2080 or Pnap_3557

25. ATP:(R)-glycerate 2-phosphotransferase, EC 2.7.1.165, 2.7.1.31
   H(+) + 2-phospho-D-glycerate + ADP ⇌ D-glycerate + ATP  (intracellular)
   Genes: MetaCyc_GJ8X_1031_MONOMER

26. glyceraldehyde ferredoxin oxidoreductase, EC 1.2.7.5
   H(+) + reduced ferredoxin + D-glycerate ⇌ oxidized ferredoxin + H2O + D-glyceraldehyde  (intracellular)
   Genes: Pnap_0049

Genes: Pnap_1988, Pnap_3869, MetaCyc_GJ8X_2019_MONOMER, MetaCyc_GJ8X_3924_MONOMER, Pnap_2080, Pnap_3557, Pnap_1067, Pnap_1982, MetaCyc_GJ8X_3607_MONOMER, MetaCyc_GJ8X_2013_MONOMER, MetaCyc_GJ8X_1081_MONOMER, Pnap_0655, MetaCyc_GJ8X_662_MONOMER, Pnap_1826, Pnap_2985, MetaCyc_GJ8X_3031_MONOMER, Pnap_0899, MetaCyc_GJ8X_909_MONOMER, Pnap_1984, Pnap_4056, Pnap_4499, MetaCyc_GJ8X_4553_MONOMER, MetaCyc_GJ8X_2015_MONOMER, MetaCyc_GJ8X_4111_MONOMER, Pnap_2616, MetaCyc_GJ8X_2652_MONOMER, Pnap_1981, Pnap_3660, MetaCyc_GJ8X_2012_MONOMER, MetaCyc_GJ8X_3715_MONOMER, Pnap_4501, MetaCyc_GJ8X_4555_MONOMER, MetaCyc_GJ8X_608_MONOMER, MetaCyc_GJ8X_2199_MONOMER, Pnap_0653, Pnap_3694, MetaCyc_GJ8X_660_MONOMER, MetaCyc_GJ8X_3749_MONOMER, Pnap_1486, Pnap_2067, MetaCyc_GJ8X_2101_MONOMER, Pnap_2986, MetaCyc_GJ8X_3032_MONOMER, Pnap_0046, MetaCyc_GJ8X_46_MONOMER, Pnap_0570, Pnap_0654, Pnap_4495, MetaCyc_GJ8X_661_MONOMER, MetaCyc_GJ8X_4549_MONOMER, Pnap_4496, Pnap_0049, Pnap_1485, Pnap_1622, MetaCyc_GJ8X_2017_MONOMER, MetaCyc_GJ8X_4110_MONOMER, MetaCyc_GJ8X_1031_MONOMER